AGORA2 Bacillus cereus BAG2O 3: Citric acid cycle
Organism: Bacillus cereus BAG2O 3
25 reactions and 29 genes.

- Citrate <=> cis-Aconitate + H2O in the cytosol. aconitase (half-reaction A, Citrate hydro-lyase) (EC 4.2.1.3), encoded by ICS_RS10140 and (ICS_RS10140 or WP_016086817.1).
- cis-Aconitate + H2O <=> Isocitrate in the cytosol. aconitase (half-reaction B, Isocitrate hydro-lyase) (EC 4.2.1.3), encoded by (WP_016086817.1 or ICS_RS10140) and ICS_RS10140.
- Isocitrate + NAD+ => 2-Oxoglutarate + CO2 + NADH in the cytosol. isocitrate dehydrogenase NAD irreversible, no gene assigned.
- CO2 + Reduced ferredoxin + Succinyl-CoA <=> 2-Oxoglutarate + CoA + Oxidized ferredoxin + H+ in the cytosol. 2-oxoglutarate synthase (rev) (EC 1.2.7.3), encoded by 1053178.3.1841_14.peg.
- 2-Oxoglutarate + H+ + Thiamine diphosphate => 3-Carboxy-1-hydroxypropyl-ThPP + CO2 in the cytosol. 2-oxoglutarate dehydrogenase (EC 1.2.4.2), encoded by 1053178.3.4396_11.peg or 1053178.3.4397_12.peg.
- 3-Carboxy-1-hydroxypropyl-ThPP + lipoamide <=> S-Succinyldihydrolipoamide + Thiamine diphosphate in the cytosol. 3-Carboxy-1-hydroxypropyl-ThPP:lipoamide (EC 1.2.4.2), encoded by 1053178.3.4396_11.peg or 1053178.3.4397_12.peg.
- Isocitrate + NADP+ => 2-Oxoglutarate + CO2 + NADPH in the cytosol. Isocitrate Dehydrogenase (NADP) (EC 1.1.1.42), encoded by 1053178.3.954_7.peg.
- Isocitrate => glyoxylate + Succinate in the cytosol. Isocitrate lyase (EC 4.1.3.1), encoded by 1053178.3.4524_41.peg.
- FAD + Succinate => FADH2 + Fumarate in the cytosol. succinate dehydrogenase, encoded by (ICS_RS05190 or WP_001053553.1) and ICS_RS05200 and (WP_016086065.1 or ICS_RS05195).
- Fumarate + Ubiquinol-8 => Ubiquinone-8 + Succinate in the cytosol. fumarate reductase (EC 1.3.99.1), no gene assigned.
- Ubiquinone-8 + Succinate => Fumarate + Ubiquinol-8 in the cytosol. succinate dehydrogenase (irreversible) (EC 1.3.5.2), encoded by 1053178.3.1037_32.peg or 1053178.3.1038_27.peg or 1053178.3.1039_28.peg.
- Fumarate + H2O <=> L-malate in the cytosol. Fumarase (EC 4.2.1.2), encoded by 1053178.3.3940_36.peg or 1053178.3.5182_34.peg.
- FAD + L-malate => FADH2 + Oxaloacetate in the cytosol. (S)-Malate:FAD oxidoreductase, irreversible, encoded by ICS_RS13490 or WP_016087405.1.
- L-malate + NAD+ <=> H+ + NADH + Oxaloacetate in the cytosol. Malate Dehydrogenase (EC 1.1.1.299, 1.1.1.37), encoded by 1053178.3.955_38.peg.
- ITP(3-) + Oxaloacetate => CO2 + IDP(3-) + Phosphoenolpyruvate in the cytosol. ITP oxaloacetate carboxy lyase adding ITP phosphoenolpyruvate forming, irreversible, encoded by ICS_RS08615 or WP_016086583.1.
- Citrate + CoA + H+ <=> Acetyl-CoA + H2O + Oxaloacetate in the cytosol. Oxaloacetate synthase, reversible (EC 2.3.3.1, 2.3.3.3, 4.1.3.7), encoded by 1053178.3.953.peg.
- ATP + Oxaloacetate => ADP + CO2 + Phosphoenolpyruvate in the cytosol. phosphoenolpyruvate carboxykinase (EC 4.1.1.49), encoded by ICS_RS03840.
- L-malate + Ubiquinone-8 => Oxaloacetate + Ubiquinol-8 in the cytosol. Malate dehydrogenase (ubiquinone 8 as acceptor) (EC 1.1.5.4), encoded by 1053178.3.2733_40.peg.
- L-malate + Menaquinone 8 => Menaquinol 8 + Oxaloacetate in the cytosol. Malate dehydrogenase (menaquinone 8 as acceptor) (EC 1.1.5.4), encoded by 1053178.3.2733_40.peg.
- L-malate + NAD+ => CO2 + NADH + Pyruvate in the cytosol. malic enzyme (NAD) (EC 1.1.1.38), encoded by ICS_RS19200 or WP_016088437.1.
- Menaquinone 8 + Succinate => Fumarate + Menaquinol 8 in the cytosol. succinate dehydrogenase (irreversible) (menaquinone8), encoded by 1053178.3.1037_32.peg or 1053178.3.1038_27.peg or 1053178.3.1039_28.peg.
- ATP + CoA + Succinate <=> ADP + phosphate + Succinyl-CoA in the cytosol. succinyl-CoA synthetase (ADP-forming) (EC 6.2.1.5), encoded by 1053178.3.1766_21.peg or 1053178.3.1767_20.peg.
- dihydrolipoamide + Succinyl-CoA => S-Succinyldihydrolipoamide + CoA in the cytosol. succinyl-CoA:enzyme N6-(dihydrolipoyl)lysine S-succinyltransferase, irreversible, encoded by 1053178.3.4396_11.peg or 1053178.3.4397_12.peg.
- Citrate => Acetate + Oxaloacetate in the cytosol. Citrate Lyase (EC 4.1.3.6), no gene assigned.
- FADH2 + Ubiquinone-8 <=> FAD + Ubiquinol-8 in the cytosol. succinate dehyrdogenase (EC 1.3.99.1), encoded by (ICS_RS05200 and (WP_016086065.1 or ICS_RS05195)) or (WP_001053553.1 or ICS_RS05190).